272947.5 (emmamglass/PATHGENN): Biotin metabolism
Organism: Rickettsia prowazekii str. Madrid E
5 reactions and 4 genes.
The model file names no subsystems; reactions are grouped by the subsystem or pathway that their identifiers have in BiGG, VMH, KEGG or MetaCyc, so a group may be only a fragment of its pathway.
The model names genes by KEGG entries, such as psal:PSLF89_480. These are probably homologs, not this organism's own genes.

1. S-Adenosyl-L-Methionine:Malonyl-Coa O-Methyltransferase (rxn16385_c), EC 2.1.1.197
   S-Adenosyl-L-methionine + Malonyl-CoA <=> Malonyl-CoA methyl ester + S-Adenosyl-homocysteine  (cytosol)
   Genes: psal:PSLF89_480

2. Biotin:CoA ligase (AMP-forming) (rxn00792_c), EC 6.2.1.11, 6.3.4.10, 6.3.4.11
   BIOT + ATP => Biotinyl-5-AMP + PPi  (cytosol)
   Genes: rpr:RP533

3. Biotinyl-5'-AMP:apo-[carboxylase] ligase (AMP-forming) (rxn06864_c), EC 6.3.4.10, 6.3.4.11, 6.3.4.15
   Apo-[carboxylase] + Biotinyl-5-AMP <=> Holo-[carboxylase] + AMP + 2 H+  (cytosol)
   Genes: rpr:RP533

4. Pimelyl-[Acyl-Carrier Protein] Methyl Ester Hydrolase (rxn16573_c), EC 3.1.1.85
   O-[S-(6-methoxycarbonylhexanoyl)pantetheine-4'-phosphoryl]-L-serine(1-) residue + H2O <=> 7-Hydroxy-7-oxoheptanoyl-[acyl-carrier protein] + Methanol  (cytosol)
   Genes: aae:aq_2138

5. 7,8-Diaminononanoate:carbon-dioxide cyclo-ligase (rxn27785_c), EC 6.3.3.3
   7-8-Diaminononanoate + ATP + CO2 => Dethiobiotin + ADP + Phosphate + 3 H+  (cytosol)
   Genes: sgl:SG1466

Genes: psal:PSLF89_480, rpr:RP533, aae:aq_2138, sgl:SG1466